Model Exported from COBRA Toolbox (emilpaulitz/PCM): THF biosynthesis
Organism: Arabidopsis thaliana
6 reactions and 8 genes.

reaction | equation | compartment | EC | gene rule | PMID
Tr_THF | 5,6,7,8-Tetrahydrofolate [cytosol] + THF biosynthesis ex-/import constraint [chloroplast] <=> 5,6,7,8-Tetrahydrofolate [chloroplast] | several | - | - | -
Folylpolyglutamate synthase, second glutamate | Adenosine 5-triphosphate + Glutamate + 2 H+, proton + 5,6,7,8-Tetrahydrofolate <=> Adenosine 5-diphosphate + Orthophosphate + THF-L-glutamate; Tetrahydropteroyldiglutamate; | chloroplast | 6.3.2.17 | - | -
Folylpolyglutamate synthase, third glutamate | Adenosine 5-triphosphate + Glutamate + THF-L-glutamate; Tetrahydropteroyldiglutamate; <=> Adenosine 5-diphosphate + Orthophosphate + Tetrahydropteroyltri-L-glutamate | chloroplast | 6.3.2.17 | - | -
chorismate:L-glutamine aminotransferase; 2.6.1.85 | Glutamine + H+, proton + Chorismate => Glutamate + 4-Amino-4-deoxychorismate | chloroplast | 2.6.1.85 | - | -
4-amino-4-deoxychorismate pyruvate-lyase; 4.1.3.38 | 4-Amino-4-deoxychorismate => Pyruvate + H+, proton + 4-Aminobenzoate; p-ABA | chloroplast | 4.1.3.38 | (AT1G24807 and ASA2 and AT3G55870 and AT5G57890) or ((lcl_NC_033799.1_prot_XP_020269045.1_1822 or lcl_NC_033799.1_prot_XP_020269046.1_1823) and ASA2 and AT3G55870 and AT5G57890) or (ASB1 and ASA2 and AT3G55870 and AT5G57890) or (AT1G24807 and ASA2 and ASA1 and AT5G57890) or ((lcl_NC_033799.1_prot_XP_020269045.1_1822 or lcl_NC_033799.1_prot_XP_020269046.1_1823) and ASA2 and ASA1 and AT5G57890) or (ASB1 and ASA2 and ASA1 and AT5G57890) | -
p-ABA transporter, precursor for THF production | 4-Aminobenzoate; p-ABA [chloroplast] => 4-Aminobenzoate; p-ABA [cytosol] + THF biosynthesis ex-/import constraint [chloroplast] | several | - | - | -